AGORA 1.03 Cedecea davisae DSM 4568: Glutamate metabolism
Organism: Cedecea davisae DSM 4568
9 reactions and 11 genes.

1. glutamate racemase (GLUR), EC 5.1.1.3
   D-Glutamate ⇌ L-glutamate(1-)  (cytosol)
   Genes: 566551.4.peg.4392

2. 4-aminobutyrate transaminase (ABTAr)
   4-Aminobutanoate + 2-Oxoglutarate ⇌ L-glutamate(1-) + Succinic semialdehyde  (cytosol)
   Genes: g.32230.CDS.4381

3. Glutamine Synthetase (GLNS), EC 6.3.1.2
   ATP + L-glutamate(1-) + Ammonium → ADP + L-glutamine + H+ + phosphate  (cytosol)
   Genes: 566551.4.peg.4300

4. glutaminase (GLUN), EC 1.4.1.13, 1.4.7.1, 3.5.1.2
   L-glutamine + H2O → L-glutamate(1-) + Ammonium  (cytosol)
   Genes: 566551.4.peg.2038

5. glutamate dehydrogenase (NADP) (GLUDy), EC 1.4.1.13, 1.4.1.3, 1.4.1.4
   L-glutamate(1-) + H2O + NADP+ ⇌ 2-Oxoglutarate + H+ + NADPH + Ammonium  (cytosol)
   Genes: 566551.4.peg.814

6. L-Glutamate:NADP+ oxidoreductase (transaminating) (GLUOX)
   2 L-glutamate(1-) + NADP+ ⇌ 2-Oxoglutarate + L-glutamine + H+ + NADPH  (cytosol)
   Genes: g.32230.CDS.3503 and (g.32230.CDS.3513 or g.32230.CDS.3194)

7. glutamate synthase (NADPH) (GLUSy), EC 1.4.1.13
   2-Oxoglutarate + L-glutamine + H+ + NADPH → 2 L-glutamate(1-) + NADP+  (cytosol)
   Genes: 566551.4.peg.3836 or 566551.4.peg.3837

8. 1-pyrroline-5-carboxylate dehydrogenase (P5CD), EC 1.2.1.88, 1.5.1.12
   1-Pyrroline-5-carboxylate + 2 H2O + NAD+ → L-glutamate(1-) + H+ + NADH  (cytosol)
   Genes: g.32230.CDS.1918

9. 1-pyrroline-5-carboxylate dehydrogenase (PUTA3), EC 1.2.1.88, 1.5.1.12
   L-Glutamate 5-semialdehyde + H2O + NAD+ → L-glutamate(1-) + 2 H+ + NADH  (cytosol)
   Genes: g.32230.CDS.1918

Genes: g.32230.CDS.4381, 566551.4.peg.4300, 566551.4.peg.814, 566551.4.peg.2038, g.32230.CDS.3503, g.32230.CDS.3513, g.32230.CDS.3194, 566551.4.peg.4392, 566551.4.peg.3836, 566551.4.peg.3837, g.32230.CDS.1918